MEintmetabat1719Balanced (celawson87/reverseEcology): Purine conversions|pyrimidine conversions
Organism: an organism or community that the file does not name
9 reactions and 1 gene.

1. ATP:nucleoside-diphosphate phosphatransferase (rxn01678), EC 2.7.4.6
   ATP + dUDP <=> ADP + dUTP  (cytoplasm)
   Genes: kb|g.236100.CDS.625

2. ATP:nucleoside-diphosphate phosphatransferase (rxn00117), EC 2.7.4.6
   ATP + UDP <=> ADP + UTP  (cytoplasm)
   Genes: kb|g.236100.CDS.625

3. ATP:nucleoside-diphosphate phosphatransferase (rxn00839), EC 2.7.4.6
   ATP + dADP <=> ADP + dATP  (cytoplasm)
   Genes: kb|g.236100.CDS.625

4. ATP:nucleoside-diphosphate phosphatransferase (rxn00409), EC 2.7.4.6
   ATP + CDP <=> ADP + CTP  (cytoplasm)
   Genes: kb|g.236100.CDS.625

5. ATP:nucleoside-diphosphate phosphatransferase (rxn01673), EC 2.7.4.6
   ATP + dCDP <=> ADP + dCTP  (cytoplasm)
   Genes: kb|g.236100.CDS.625

6. ATP:nucleoside-diphosphate phosphatransferase (rxn00515), EC 2.7.4.6
   ATP + IDP <=> ADP + ITP  (cytoplasm)
   Genes: kb|g.236100.CDS.625

7. ATP:nucleoside-diphosphate phosphatransferase (rxn01512), EC 2.7.4.6
   ATP + dTDP <=> ADP + TTP  (cytoplasm)
   Genes: kb|g.236100.CDS.625

8. ATP:nucleoside-diphosphate phosphatransferase (rxn01353), EC 2.7.4.6
   ATP + dGDP <=> ADP + dGTP  (cytoplasm)
   Genes: kb|g.236100.CDS.625

9. ATP:nucleoside-diphosphate phosphatransferase (rxn00237), EC 2.7.4.6
   ATP + GDP <=> ADP + GTP  (cytoplasm)
   Genes: kb|g.236100.CDS.625